Alternate Carbon Metabolism in an organism or community that the file does not name
Subsystem of GintestinalisAssemblageAWB (maureencarey/paradigm), a genome-scale metabolic model of an organism or community that the file does not name. It holds 33 reactions and 29 genes.
The model file names no subsystems; reactions are grouped by the subsystem or pathway that their identifiers have in BiGG, VMH, KEGG or MetaCyc, so a group may be only a fragment of its pathway.

reaction | equation | compartment | EC | gene rule | PMID
RBK: Ribokinase | ATP + D-Ribose -> ADP + H+ + Alpha-D-Ribose 5-phosphate | cytosol | 2.7.1.15 | GL50803_15297-t26_1-p1 | -
DRBK: Deoxyribokinase | ATP + Deoxyribose -> 2-Deoxy-D-ribose 5-phosphate + ADP + H+ | cytosol | 2.7.1.15 | GL50803_15297-t26_1-p1 | -
DRPA: Deoxyribose-phosphate aldolase | 2-Deoxy-D-ribose 5-phosphate -> Acetaldehyde + Glyceraldehyde 3-phosphate | cytosol | 4.1.2.4 | GL50803_15127-t26_1-p1 | -
ACALDCD: Acetaldehyde condensation | 2 Acetaldehyde -> R Acetoin | cytosol | - | - | -
ALCD1: Alcohol dehydrogenase (methanol) | Methanol + NAD+ -> Formaldehyde + H+ + NADH | cytosol | 1.1.1.244 | GL50803_13350-t26_1-p1 | -
ARABDI: L-fucose isomerase | D Arabinose -> D-Ribulose | cytosol | 5.3.1.3 | GL50803_113252-t26_1-p1 | -
DHAPT: Dihydroxyacetone phosphotransferase | Dihydroxyacetone + Phosphoenolpyruvate -> Dihydroxyacetone phosphate + Pyruvate | cytosol | 2.7.1.121 | GL50803_9909-t26_1-p1 | -
TGBPA: Tagatose-bisphosphate aldolase | D-Tagatose 1,6-biphosphate -> Dihydroxyacetone phosphate + Glyceraldehyde 3-phosphate | cytosol | 4.1.2.40 | GL50803_11043-t26_1-p1 | -
ALCD4: Alcohol dehydrogenase (butanol) | Butanol + NAD+ -> Butanal + H+ + NADH | cytosol | 1.1.1.- | GL50803_13350-t26_1-p1 or GL50803_93358-t26_1-p1 | -
DKGLCNR1: 2,5-diketo-D-gluconate reductase | 2,5-diketo-D-gluconate + H+ + NADPH -> 2-Dehydro-L-gulonate + NADP+ | cytosol | - | GL50803_7260-t26_1-p1 | -
G6PDA: Glucosamine-6-phosphate deaminase | D-Glucosamine 6-phosphate + H2O -> D-Fructose 6-phosphate + Ammonium | cytosol | 3.5.99.6 | GL50803_10829-t26_1-p1 or GL50803_8245-t26_1-p1 | -
PGLYCP: Phosphoglycolate phosphatase | 2-Phosphoglycolate + H2O -> Glycolate + Phosphate | cytosol | 3.1.3.18 | GL50803_14038-t26_1-p1 or GL50803_14546-t26_1-p1 or GL50803_14841-t26_1-p1 | -
UDPG4E: UDPglucose 4-epimerase | UDPglucose -> UDPgalactose | cytosol | 5.1.3.2 | GL50803_7982-t26_1-p1 | -
ALCD19: Alcohol dehydrogenase (glycerol) | D-Glyceraldehyde + H+ + NADH -> Glycerol + NAD+ | cytosol | 1.1.1.72, 1.1.1.21 | (GL50803_13350-t26_1-p1 and GL50803_3593-t26_1-p1) or GL50803_13350-t26_1-p1 or GL50803_7260-t26_1-p1 | -
GLYK: Glycerol kinase | ATP + Glycerol -> ADP + Glycerol 3-phosphate + H+ | cytosol | 2.7.1.30 | GL50803_8173-t26_1-p1 | -
G3PD2: Glycerol-3-phosphate dehydrogenase (NADP) | Glycerol 3-phosphate + NADP+ -> Dihydroxyacetone phosphate + H+ + NADPH | cytosol | 1.1.1.94 | - | -
ALLPI: Allose 6-phosphate isomerase | D-Allose 6-phosphate -> Allulose 6-phosphate | cytosol | 5.3.1.6 | GL50803_27614-t26_1-p1 | -
AMALT1: Amylomaltase (maltotriose) | Maltose + Maltotriose -> D-Glucose + Maltotetraose | cytosol | 2.4.1.25 | GL50803_8978-t26_1-p1 | -
AMALT2: Amylomaltase (maltotetraose) | Maltose + Maltotetraose -> D-Glucose + Maltopentaose | cytosol | 2.4.1.25 | GL50803_8978-t26_1-p1 | -
MLTP1: Maltodextrin phosphorylase (maltopentaose) | Maltopentaose + Phosphate -> D-Glucose 1-phosphate + Maltotetraose | cytosol | 2.4.1.1 | GL50803_6226-t26_1-p1 | -
PGMT: Phosphoglucomutase | D-Glucose 1-phosphate -> D-Glucose 6-phosphate | cytosol | 5.4.2.5, 5.4.2.2, 5.4.2.8 | GL50803_12220-t26_1-p1 or GL50803_16069-t26_1-p1 or GL50803_17254-t26_1-p1 or GL50803_8822-t26_1-p1 | -
AMALT3: Amylomaltase (maltopentaose) | Maltose + Maltopentaose -> D-Glucose + Maltohexaose | cytosol | 2.4.1.25 | GL50803_8978-t26_1-p1 | -
MLTP2: Maltodextrin phosphorylase (maltohexaose) | Maltohexaose + Phosphate -> D-Glucose 1-phosphate + Maltopentaose | cytosol | 2.4.1.1 | GL50803_6226-t26_1-p1 | -
AMALT4: Amylomaltase (maltohexaose) | Maltose + Maltohexaose -> D-Glucose + Maltoheptaose | cytosol | 2.4.1.25 | GL50803_8978-t26_1-p1 | -
MLTP3: Maltodextrin phosphorylase (maltoheptaose) | Maltoheptaose + Phosphate -> D-Glucose 1-phosphate + Maltohexaose | cytosol | 2.4.1.1 | GL50803_6226-t26_1-p1 | -
LCARS: Lacaldehyde reductase (S-propane-1,2-diol forming) | H+ + L-Lactaldehyde + NADH -> (S)-Propane-1,2-diol + NAD+ | cytosol | 1.1.1.77 | GL50803_13350-t26_1-p1 or GL50803_2860-t26_1-p1 or GL50803_3593-t26_1-p1 or GL50803_3861-t26_1-p1 | -
PMANM: Phosphomannomutase | D-Mannose 1-phosphate -> D-Mannose 6-phosphate | cytosol | 5.4.2.8 | GL50803_16069-t26_1-p1 or GL50803_16598-t26_1-p1 or GL50803_17254-t26_1-p1 | -
PPM: Phosphopentomutase | Alpha-D-Ribose 1-phosphate -> Alpha-D-Ribose 5-phosphate | cytosol | 5.4.2.2, 5.4.2.7 | GL50803_16069-t26_1-p1 or GL50803_17254-t26_1-p1 | -
GLCS2: Glycogen synthase  UDPGlc | UDPglucose -> Glycogen C6H10O5 + H+ + UDP | cytosol | - | GL50803_104031-t26_1-p1 | -
GLCGSD: Glucan 1 4 alpha glucosidase | Glycogen C6H10O5 + H2O -> D-Glucose | cytosol | - | GL50803_10885-t26_1-p1 | -
GLYGS: Glycogen  starch  synthase | H2O + UDPglucose -> 1 4 alpha D Glucosyl n + H+ + UDP | cytosol | - | GL50803_104031-t26_1-p1 | -
GBEZ: 1 4 alpha glucan branching enzyme | 1 4 alpha D Glucosyl n -> Glycogen C6H10O5 + H2O | cytosol | - | GL50803_15823-t26_1-p1 | -
GLYTA: Glycine transaminase | L-Glutamate + Glyoxylate -> 2-Oxoglutarate + Glycine | cytosol | 2.6.1.4, 2.6.1.44 | - | -